Lactobacillus plantarum IPLA88 (Tjmoutinho/Lactobacillus): Reactions with no subsystem (part 2 of 2)
Organism: Lactiplantibacillus plantarum IPLA88
279 reactions and 243 genes.

reaction | equation | compartment | EC | gene rule | PMID
rxn05436_c: 10-methyl-trans-dodec-2-enoyl-ACP:NAD+ oxidoreductase (A-specific) | NADH + H+ + 10-methyl-trans-dodec-2-enoyl-ACP -> NAD + 10-methyl-dodecanoyl-ACP | cytosol | 1.3.1.0 | 1328309_._5_._peg_._2234 | -
rxn05375_c: 10-methyl-dodecanoyl-ACP:malonyl-[acyl-carrier-protein] C-acyltransferase (decarboxylating) | Malonyl-acyl-carrierprotein- + 10-methyl-dodecanoyl-ACP -> CO2 + ACP + 12-methyl-3-oxo-tetra-decanoyl-ACP | cytosol | 2.3.1.0 | (1328309_._5_._peg_._2244 or 1328309_._5_._peg_._2451) and 1328309_._5_._peg_._2240 | -
rxn05376_c: 12-methyl-3-oxo-tetra-decanoyl-ACP:NADP+ oxidoreductase | NADPH + H+ + 12-methyl-3-oxo-tetra-decanoyl-ACP -> NADP + 12-methyl-3-hydroxy-tetra-decanoyl-ACP | cytosol | 1.1.1.0 | - | -
rxn05377_c: 12-methyl-3-hydroxy-tetra-decanoyl-ACP hydro-lyase | 12-methyl-3-hydroxy-tetra-decanoyl-ACP -> H2O + 12-methyl-trans-tetra-dec-2-enoyl-ACP | cytosol | 4.2.1.0 | - | -
rxn05437_c: 12-methyl-trans-tetra-dec-2-enoyl-ACP:NAD+ oxidoreductase (A-specific) | NADH + H+ + 12-methyl-trans-tetra-dec-2-enoyl-ACP -> NAD + 12-methyl-tetra-decanoyl-ACP | cytosol | 1.3.1.0 | 1328309_._5_._peg_._2234 | -
rxn05379_c: 12-methyl-tetra-decanoyl-ACP:malonyl-[acyl-carrier-protein] C-acyltransferase (decarboxylating) | Malonyl-acyl-carrierprotein- + 12-methyl-tetra-decanoyl-ACP -> CO2 + ACP + 14-methyl-3-oxo-hexa-decanoyl-ACP | cytosol | 2.3.1.0 | (1328309_._5_._peg_._2244 or 1328309_._5_._peg_._2451) and 1328309_._5_._peg_._2240 | -
rxn05380_c: 14-methyl-3-oxo-hexa-decanoyl-ACP:NADP+ oxidoreductase | NADPH + H+ + 14-methyl-3-oxo-hexa-decanoyl-ACP -> NADP + 14-methyl-3-hydroxy-hexa-decanoyl-ACP | cytosol | 1.1.1.0 | - | -
rxn05381_c: 14-methyl-3-hydroxy-hexa-decanoyl-ACP hydro-lyase | 14-methyl-3-hydroxy-hexa-decanoyl-ACP -> H2O + 14-methyl-trans-hexa-dec-2-enoyl-ACP | cytosol | 4.2.1.0 | - | -
rxn05438_c: 14-methyl-trans-hexa-dec-2-enoyl-ACP:NAD+ oxidoreductase (A-specific) | NADH + H+ + 14-methyl-trans-hexa-dec-2-enoyl-ACP -> NAD + 14-methyl-hexa-decanoyl-ACP | cytosol | 1.3.1.0 | 1328309_._5_._peg_._2234 | -
rxn13783_c: DNA replication | -> DNA replication | cytosol | - | 1328309_._5_._peg_._1146 and 1328309_._5_._peg_._1163 and 1328309_._5_._peg_._1572 and 1328309_._5_._peg_._2168 and 1328309_._5_._peg_._2169 and 1328309_._5_._peg_._2178 and 1328309_._5_._peg_._2202 and 1328309_._5_._peg_._2209 and 1328309_._5_._peg_._2210 and 1328309_._5_._peg_._28 and 1328309_._5_._peg_._34 and 1328309_._5_._peg_._340 and 1328309_._5_._peg_._341 and 1328309_._5_._peg_._344 and 1328309_._5_._peg_._345 and 1328309_._5_._peg_._347 and 1328309_._5_._peg_._62 and 1328309_._5_._peg_._750 and 1328309_._5_._peg_._873 | -
rxn03046_c: ATP:guanidinoethyyl-methyl-phosphate phosphotransferase | ATP + Guanidinoethyl methyl phosphate <-> ADP + H+ + N'-Phosphoguanidinoethyl methyl phosphate | cytosol | 2.7.3.7 | 1328309_._5_._peg_._2124 | -
rxn00771_c: ATP:D-ribose-5-phosphate 1-phosphotransferase | ATP + H+ + ribose-5-phosphate <-> ADP + Ribose 1,5-bisphosphate | cytosol | 2.7.1.18 | 1328309_._5_._peg_._1647 | -
rxn10304_c: isopentadecanoyl-lipoteichoic acid synthesis (n=24), linked, glucose substituted | 24 UDP-glucose + Isopentadecanoyllipoteichoic acid (n=24), linked, unsubstituted <-> 24 UDP + Isopentadecanoyllipoteichoic acid (n=24), linked, glucose substituted | cytosol | 2.4.1.52 | 1328309_._5_._peg_._3051 or 1328309_._5_._peg_._3057 or 1328309_._5_._peg_._3058 or 1328309_._5_._peg_._3059 | -
rxn10225_c: isohexadecanoyl-phosphatidate cytidylyltransferase | CTP + 1,2-diisohexadecanoyl-sn-glycerol 3-phosphate <-> PPi + H+ + CDP-1,2-diisohexadecanoylglycerol | cytosol | 2.7.7.41 | 1328309_._5_._peg_._1002 | -
rxn03463_c: rxn03463 | CMP-N-acetylneuraminate + GT1a <-> CMP + H+ + GQ1 | cytosol | 2.4.99.8 | 1328309_._5_._peg_._1134 | -
rxn00816_c: Lactose galactohydrolase | H2O + LACT <-> D-Glucose + Galactose | cytosol | 3.2.1.108, 3.2.1.23 | 1328309_._5_._peg_._223 or 1328309_._5_._peg_._2071 or 1328309_._5_._peg_._224 or 1328309_._5_._peg_._2071 | -
rxn08934_c: Maltodextrin glucosidase (maltopentaose) | H2O + Maltopentaose <-> D-Glucose + Maltotetraose | cytosol | - | 1328309_._5_._peg_._1818 or 1328309_._5_._peg_._1834 or 1328309_._5_._peg_._1837 | -
rxn08935_c: Maltodextrin glucosidase (maltohexaose) | H2O + Maltohexaose <-> D-Glucose + Maltopentaose | cytosol | - | 1328309_._5_._peg_._1818 or 1328309_._5_._peg_._1834 or 1328309_._5_._peg_._1837 | -
rxn08933_c: Maltodextrin glucosidase (maltotetraose) | H2O + Maltotetraose <-> D-Glucose + Amylotriose | cytosol | - | 1328309_._5_._peg_._1818 or 1328309_._5_._peg_._1834 or 1328309_._5_._peg_._1837 | -
rxn00223_c: D-glucose aldose-ketose-isomerase | D-Glucose <-> D-Fructose | cytosol | 5.3.1.5 | 1328309_._5_._peg_._1375 | -
rxn00547_c: ATP:D-fructose 6-phosphotransferase | ATP + D-Fructose <-> ADP + H+ + D-fructose-6-phosphate | cytosol | 2.7.1.1, 2.7.1.4 | 1328309_._5_._peg_._1829 or 1328309_._5_._peg_._2990 | -
rxn00557_c: ITP:D-fructose-6-phosphate 1-phosphotransferase | ITP + D-fructose-6-phosphate <-> H+ + IDP + D-fructose-1,6-bisphosphate | cytosol | 2.7.1.11 | 1328309_._5_._peg_._1656 or 1328309_._5_._peg_._3075 | -
rxn00556_c: UTP:D-fructose-6-phosphate 1-phosphotransferase | UTP + D-fructose-6-phosphate <-> UDP + H+ + D-fructose-1,6-bisphosphate | cytosol | 2.7.1.11 | 1328309_._5_._peg_._1656 or 1328309_._5_._peg_._3075 | -
rxn04043_c: ADP:D-fructose-6-phosphate 1-phosphotransferase | ADP + D-fructose-6-phosphate <-> AMP + 2 H+ + D-fructose-1,6-bisphosphate | cytosol | 2.7.1.146 | 1328309_._5_._peg_._2499 or 1328309_._5_._peg_._310 | -
rxn00554_c: CTP:D-fructose-6-phosphate 1-phosphotransferase | CTP + D-fructose-6-phosphate <-> H+ + CDP + D-fructose-1,6-bisphosphate | cytosol | 2.7.1.11 | 1328309_._5_._peg_._1656 or 1328309_._5_._peg_._3075 | -
rxn00546_c: D-Mannitol-1-phosphate:NAD+ 5-oxidoreductase | NAD + D-mannitol-1-phosphate <-> NADH + H+ + D-fructose-6-phosphate | cytosol | 1.1.1.17 | 1328309_._5_._peg_._618 or 1328309_._5_._peg_._618 | -
rxn00559_c: D-mannose-6-phosphate aldose-ketose-isomerase | D-mannose-6-phosphate <-> D-fructose-6-phosphate | cytosol | 5.3.1.8 | 1328309_._5_._peg_._1644 | -
rxn00558_c: D-glucose-6-phosphate aldose-ketose-isomerase | D-glucose-6-phosphate <-> D-fructose-6-phosphate | cytosol | 5.3.1.9 | 1328309_._5_._peg_._1375 | -
rxn08936_c: Maltodextrin glucosidase (maltoheptaose) | H2O + Maltoheptaose <-> D-Glucose + Maltohexaose | cytosol | - | 1328309_._5_._peg_._1818 or 1328309_._5_._peg_._1834 or 1328309_._5_._peg_._1837 | -
rxn03462_c: Gal-beta1->3GalNAc-beta1->4Gal-beta1->4Glc-beta1->1'Cer galactohydrolase | H2O + GA1 <-> Galactose + GA2 | cytosol | 3.2.1.23 | 1328309_._5_._peg_._2071 | -
rxn05814_c: ATP:nucleoside-phosphate phosphotransferase | ATP + Nucleoside phosphate <-> ADP + NDP | cytosol | 2.7.4.4 | 1328309_._5_._peg_._1143 | -
rxn10317_c: myristoyl-lipoteichoic acid synthesis (n=24), unlinked, D-alanine substituted | 24 ATP + 24 D-Alanine + Myristoyllipoteichoic acid (n=24), linked, unsubstituted -> 24 PPi + 24 AMP + 50 H+ + Myristoyllipoteichoic acid (n=24), linked, D-alanine substituted | cytosol | - | 1328309_._5_._peg_._972 | -
rxn00953_c: L-Serine hydro-lyase (adding homocysteine) | L-Serine + Homocysteine <-> H2O + Cystathionine | cytosol | 4.2.1.22 | 1328309_._5_._peg_._637 or 1328309_._5_._peg_._637 | -
rxn08308_c: CDP-diacylglycerol synthetase (n-C14:1) | CTP + 1,2-ditetradec-7-enoyl-sn-glycerol 3-phosphate <-> PPi + H+ + CDP-1,2-ditetradec-7-enoylglycerol | cytosol | 2.7.7.41 | 1328309_._5_._peg_._1002 | -
rxn08971_c: NADH dehydrogenase (menaquinone-8 & 0 protons) | NADH + H+ + Menaquinone 8 -> NAD + Menaquinol 8 | cytosol | 1.6.5.3 | 1328309_._5_._peg_._1456 or 1328309_._5_._peg_._2099 | -
rxn08976_c: quinone reductase | NADH + H+ + 2-Demethylmenaquinone 8 <-> NAD + 2-Demethylmenaquinol 8 | cytosol | 1.6.5.2, 1.6.5.3 | 1328309_._5_._peg_._1456 or 1328309_._5_._peg_._2099 | -
rxn03185_c: rxn03185 | CMP-N-acetylneuraminate + GD1a <-> CMP + H+ + GT1b | cytosol | 2.4.99.8 | 1328309_._5_._peg_._1134 | -
rxn02687_c: rxn02687 | NAD + (R)-Mandelate <-> NADH + H+ + Benzoylformate | cytosol | 1.1.1.379, 1.2.1.- | 1328309_._5_._peg_._3123 | -
rxn02703_c: ATP:sedoheptulose 1-phosphotransferase | ATP + Volemulose <-> ADP + Sedoheptulose 1-phosphate | cytosol | 2.7.1.3 | 1328309_._5_._peg_._1185 | -
rxn08521_c: reduced-riboflavin:NAD+ oxidoreductase | NADH + 2 H+ + Riboflavin <-> NAD + Reduced riboflavin | cytosol | 1.5.1.30, 1.5.1.41 | 1328309_._5_._peg_._1131 | -
rxn02113_c: 2-Acetolactate carboxy-lyase | H+ + ALCTT -> CO2 + ACTN | cytosol | 4.1.1.5 | 1328309_._5_._peg_._982 | -
rxn10060_c: NAD kinase (dTTP) | NAD + TTP <-> NADP + H+ + dTDP | cytosol | 2.7.1.23 | 1328309_._5_._peg_._1919 | -
rxn12638_c: methionyl aminopeptidase | H2O + gly-pro-L -> Glycine + L-Proline | cytosol | - | 1328309_._5_._peg_._638 or 1328309_._5_._peg_._1127 | -
rxn10222_c: isotetradecanoyl-phosphatidate cytidylyltransferase | CTP + 1,2-diisotetradecanoyl-sn-glycerol 3-phosphate <-> PPi + H+ + CDP-1,2-diisotetradecanoylglycerol | cytosol | 2.7.7.41 | 1328309_._5_._peg_._1002 | -
rxn08792_c: lactate oxidation | L-Lactate + Ubiquinone-8 -> Pyruvate + Ubiquinol-8 | cytosol | 1.1.2.3 | 1328309_._5_._peg_._1488 or 1328309_._5_._peg_._1938 or 1328309_._5_._peg_._1971 or 1328309_._5_._peg_._2338 or 1328309_._5_._peg_._817 | -
rxn02185_c: 2-Acetolactate pyruvate-lyase (carboxylating) | TPP + ALCTT <-> Pyruvate + 2-Hydroxyethyl-ThPP | cytosol | 2.2.1.6 | 1328309_._5_._peg_._1660 | -
rxn03848_c: Biuret amidohydrolase | H2O + H+ + Biuret <-> CO2 + NH3 + Urea | cytosol | 3.5.1.84 | 1328309_._5_._peg_._1423 or 1328309_._5_._peg_._1703 | -
rxn00798_c: D-ribose aldose-ketose-isomerase | D-Ribose <-> D-Ribulose | cytosol | 5.3.1.20 | 1328309_._5_._peg_._2257 | -
rxn10322_c: isopentadecanoyl-lipoteichoic acid synthesis (n=24), unlinked, D-alanine substituted | 24 ATP + 24 D-Alanine + Isopentadecanoyllipoteichoic acid (n=24), linked, unsubstituted -> 24 PPi + 24 AMP + 48 H+ + Isopentadecanoyllipoteichoic acid (n=24), linked, D-alanine substituted | cytosol | - | 1328309_._5_._peg_._972 | -
rxn05450_c: 14-methyl-trans-pentadec-2-enoyl-ACP:NAD+ oxidoreductase (A-specific) | NADH + H+ + 14-methyl-trans-pentadec-2-enoyl-ACP -> NAD + 14-methyl-pentadecanoyl-ACP | cytosol | 1.3.1.0 | 1328309_._5_._peg_._2234 | -
rxn03406_c: Undecaprenyl-diphospho-N-acetylmuramoyl-(N-acetylglucosamine)- | ATP + NH3 + Undecaprenyl-diphospho-N-acetylmuramoyl-(N-acetylglucosamine)-L-alanyl-D-glutamyl-L-lysyl-D-alanyl-D-alanine -> ADP + Phosphate + H+ + Undecaprenyl-diphospho-N-acetylmuramoyl-(N-acetylglucosamine)-L-alanyl-D-glutaminyl-L-lysyl-D-alanyl-D-alanine | cytosol | 6.3.1.2 | 1328309_._5_._peg_._1115 | -
rxn05448_c: 10-methyl-trans-undec-2-enoyl-ACP:NAD+ oxidoreductase (A-specific) | NADH + H+ + 10-methyl-trans-undec-2-enoyl-ACP -> NAD + 10-methyl-undecanoyl-ACP | cytosol | 1.3.1.0 | 1328309_._5_._peg_._2234 | -
rxn05425_c: 10-methyl-undecanoyl-ACP:malonyl-[acyl-carrier-protein] C-acyltransferase (decarboxylating) | Malonyl-acyl-carrierprotein- + 10-methyl-undecanoyl-ACP -> CO2 + ACP + 12-methyl-3-oxo-tridecanoyl-ACP | cytosol | 2.3.1.0 | (1328309_._5_._peg_._2244 or 1328309_._5_._peg_._2451) and 1328309_._5_._peg_._2240 | -
rxn05446_c: 6-methyl-trans-hept-2-enoyl-ACP:NAD+ oxidoreductase (A-specific) | NADH + H+ + 6-methyl-trans-hept-2-enoyl-ACP -> NAD + 6-methyl-heptanoyl-ACP | cytosol | 1.3.1.0 | 1328309_._5_._peg_._2234 | -
rxn05417_c: 6-methyl-heptanoyl-ACP:malonyl-[acyl-carrier-protein] C-acyltransferase (decarboxylating) | Malonyl-acyl-carrierprotein- + 6-methyl-heptanoyl-ACP -> CO2 + ACP + 8-methyl-3-oxo-nonanoyl-ACP | cytosol | 2.3.1.0 | (1328309_._5_._peg_._2244 or 1328309_._5_._peg_._2451) and 1328309_._5_._peg_._2240 | -
rxn09562_c: guanylate kinase (GMP:dATP) | H+ + dATP + GMP <-> GDP + dADP | cytosol | - | 1328309_._5_._peg_._1143 | -
rxn03282_c: rxn03282 | NAD + 5beta-Cholestane-3alpha,7alpha,26-triol <-> NADH + H+ + 3alpha,7alpha-Dihydroxy-5beta-cholestan-26-al | cytosol | 1.1.1.1 | 1328309_._5_._peg_._1470 or 1328309_._5_._peg_._1745 or 1328309_._5_._peg_._2249 or 1328309_._5_._peg_._2847 or 1328309_._5_._peg_._315 | -
rxn01259_c: Isomaltose 6-alpha-D-glucanohydrolase | H2O + Brachiose -> 2 D-Glucose | cytosol | 3.2.1.10 | 1328309_._5_._peg_._1818 or 1328309_._5_._peg_._1834 or 1328309_._5_._peg_._1837 | -
rxn13784_c: RNA transcription | -> RNA transcription | cytosol | - | 1328309_._5_._peg_._1162 and 1328309_._5_._peg_._338 and 1328309_._5_._peg_._368 and 1328309_._5_._peg_._369 and 1328309_._5_._peg_._687 and 1328309_._5_._peg_._719 and 1328309_._5_._peg_._720 and 1328309_._5_._peg_._938 and 1328309_._5_._peg_._995 | -
rxn11684_c: farnesyl-diphosphate:farnesyl-diphosphate farnesyltransferase (4,4'-diapophytoene forming) | 2 PPi + 2 H+ + Dehydrosqualene -> 2 Farnesyldiphosphate | cytosol | 2.5.1.96 | 1328309_._5_._peg_._2821 | -
rxn02584_c: N-Methylhexanamide amidohydrolase | H2O + N-Methylhexanamide <-> Methanamine + Hexanoate | cytosol | 3.5.1.39 | 1328309_._5_._peg_._3023 | -
rxn08306_c: CDP-diacylglycerol synthetase (n-C12:0) | CTP + 1,2-didodecanoyl-sn-glycerol 3-phosphate <-> PPi + H+ + CDP-1,2-didodecanoylglycerol | cytosol | 2.7.7.41 | 1328309_._5_._peg_._1002 | -
rxn02379_c: alpha-D-Hexose 1-phosphate 1,6-phosphomutase | alpha-D-Hexose 1-phosphate <-> alpha-D-Hexose 6-phosphate | cytosol | 5.4.2.2 | 1328309_._5_._peg_._1055 or 1328309_._5_._peg_._363 | -
rxn05735_c: aldehyde dehydrogenase (aminoacetaldehyde, NAD) | H2O + NAD + Aminoacetaldehyde -> NADH + Glycine + 2 H+ | cytosol | - | 1328309_._5_._peg_._376 | -
rxn10321_c: isotetradecanoyl-lipoteichoic acid synthesis (n=24), unlinked, D-alanine substituted | 24 ATP + 24 D-Alanine + Isotetradecanoyllipoteichoic acid (n=24), linked, unsubstituted -> 24 PPi + 24 AMP + 48 H+ + Isotetradecanoyllipoteichoic acid (n=24), linked, D-alanine substituted | cytosol | - | 1328309_._5_._peg_._972 | -
rxn12643_c: aminopeptidase | H2O + Ala-Leu -> L-Alanine + L-Leucine | cytosol | 3.4.13.18 | 1328309_._5_._peg_._638 or 1328309_._5_._peg_._1127 | -
rxn05872_c: Secondary_alcohol:NAD+ oxidoreductase | NAD + Secondary alcohol <-> NADH + H+ + Ketone | cytosol | 1.1.1.1 | 1328309_._5_._peg_._1470 or 1328309_._5_._peg_._1745 or 1328309_._5_._peg_._2249 or 1328309_._5_._peg_._2847 or 1328309_._5_._peg_._315 | -
rxn10299_c: myristoyl-lipoteichoic acid synthesis (n=24), linked, glucose substituted | 24 UDP-glucose + Myristoyllipoteichoic acid (n=24), linked, unsubstituted <-> 24 UDP + Myristoyllipoteichoic acid (n=24), linked, glucose substituted | cytosol | 2.4.1.52 | 1328309_._5_._peg_._3051 or 1328309_._5_._peg_._3057 or 1328309_._5_._peg_._3058 or 1328309_._5_._peg_._3059 | -
rxn13782_c: Protein biosynthesis | -> Protein biosynthesis | cytosol | - | (1328309_._5_._peg_._1655 or 1328309_._5_._peg_._2575) and (1328309_._5_._peg_._188 or 1328309_._5_._peg_._2434) and (1328309_._5_._peg_._2703 or 1328309_._5_._peg_._699) and 1328309_._5_._peg_._1007 and 1328309_._5_._peg_._1095 and 1328309_._5_._peg_._1096 and 1328309_._5_._peg_._11 and 1328309_._5_._peg_._1124 and 1328309_._5_._peg_._1126 and 1328309_._5_._peg_._1147 and 1328309_._5_._peg_._1155 and 1328309_._5_._peg_._1167 and 1328309_._5_._peg_._1171 and 1328309_._5_._peg_._1399 and 1328309_._5_._peg_._16 and 1328309_._5_._peg_._1609 and 1328309_._5_._peg_._17 and 1328309_._5_._peg_._1926 and 1328309_._5_._peg_._1931 and 1328309_._5_._peg_._1987 and 1328309_._5_._peg_._2003 and 1328309_._5_._peg_._2323 and 1328309_._5_._peg_._2583 and 1328309_._5_._peg_._2635 and 1328309_._5_._peg_._2701 and 1328309_._5_._peg_._3063 and 1328309_._5_._peg_._339 and 1328309_._5_._peg_._346 and 1328309_._5_._peg_._348 and 1328309_._5_._peg_._350 and 1328309_._5_._peg_._421 and 1328309_._5_._peg_._5 and 1328309_._5_._peg_._6 and 1328309_._5_._peg_._63 and 1328309_._5_._peg_._64 and 1328309_._5_._peg_._673 and 1328309_._5_._peg_._674 and 1328309_._5_._peg_._686 and 1328309_._5_._peg_._688 and 1328309_._5_._peg_._689 and 1328309_._5_._peg_._693 and 1328309_._5_._peg_._694 and 1328309_._5_._peg_._695 and 1328309_._5_._peg_._696 and 1328309_._5_._peg_._697 and 1328309_._5_._peg_._698 and 1328309_._5_._peg_._700 and 1328309_._5_._peg_._701 and 1328309_._5_._peg_._702 and 1328309_._5_._peg_._703 and 1328309_._5_._peg_._704 and 1328309_._5_._peg_._705 and 1328309_._5_._peg_._706 and 1328309_._5_._peg_._707 and 1328309_._5_._peg_._708 and 1328309_._5_._peg_._709 and 1328309_._5_._peg_._710 and 1328309_._5_._peg_._711 and 1328309_._5_._peg_._712 and 1328309_._5_._peg_._713 and 1328309_._5_._peg_._716 and 1328309_._5_._peg_._717 and 1328309_._5_._peg_._753 and 1328309_._5_._peg_._754 and 1328309_._5_._peg_._755 and 1328309_._5_._peg_._874 and 1328309_._5_._peg_._876 and 1328309_._5_._peg_._877 and 1328309_._5_._peg_._940 and 1328309_._5_._peg_._941 and 1328309_._5_._peg_._948 and 1328309_._5_._peg_._955 and 1328309_._5_._peg_._956 | -
rxn05734_c: aldehyde dehydrogenase (glyoxylate, NAD) | H2O + NAD + Glyoxalate <-> NADH + 2 H+ + Oxalate | cytosol | - | 1328309_._5_._peg_._376 | -
rxn08310_c: CDP-diacylglycerol synthetase (n-C16:1) | CTP + 1,2-dihexadec-9-enoyl-sn-glycerol 3-phosphate <-> PPi + H+ + CDP-1,2-dihexadec-9-enoylglycerol | cytosol | 2.7.7.41 | 1328309_._5_._peg_._1002 | -
rxn10224_c: anteisopentadecanoyl-phosphatidate cytidylyltransferase | CTP + 1,2-dianteisopentadecanoyl-sn-glycerol 3-phosphate <-> PPi + H+ + CDP-1,2-dianteisopentadecanoylglycerol | cytosol | 2.7.7.41 | 1328309_._5_._peg_._1002 | -
rxn10316_c: palmitoyl-lipoteichoic acid synthesis (n=24), unlinked, D-alanine substituted | 24 ATP + 24 D-Alanine + Palmitoyllipoteichoic acid (n=24), linked, unsubstituted -> 24 PPi + 24 AMP + 48 H+ + Palmitoyllipoteichoic acid (n=24), linked, D-alanine substituted | cytosol | - | 1328309_._5_._peg_._972 | -
rxn10324_c: isohexadecanoyl-lipoteichoic acid synthesis (n=24), unlinked, D-alanine substituted | 24 ATP + 24 D-Alanine + Isohexadecanoyllipoteichoic acid (n=24), linked, unsubstituted -> 24 PPi + 24 AMP + 48 H+ + Isohexadecanoyllipoteichoic acid (n=24), linked, D-alanine substituted | cytosol | - | 1328309_._5_._peg_._972 | -
rxn09989_c: Maltodextrin glucosidase (dextrin) | 5 H2O + Dextrin -> 6 D-Glucose | cytosol | - | 1328309_._5_._peg_._1818 or 1328309_._5_._peg_._1834 or 1328309_._5_._peg_._1837 | -
rxn10305_c: anteisopentadecanoyl-lipoteichoic acid synthesis (n=24), linked, glucose substituted | 24 UDP-glucose + Anteisopentadecanoyllipoteichoic acid (n=24), linked, unsubstituted <-> 24 UDP + Anteisopentadecanoyllipoteichoic acid (n=24), linked, glucose substituted | cytosol | 2.4.1.52 | 1328309_._5_._peg_._3051 or 1328309_._5_._peg_._3057 or 1328309_._5_._peg_._3058 or 1328309_._5_._peg_._3059 | -
rxn02737_c: UDPglucosamine 4-epimerase | UDP-glucosamine <-> UDP-galactosamine | cytosol | 5.1.3.16 | 1328309_._5_._peg_._221 or 1328309_._5_._peg_._38 or 1328309_._5_._peg_._83 | -
rxn08025_c: Arbutin 6-phosphate glucohydrolase | H2O + Arbutin-6P <-> D-glucose-6-phosphate + Quinol | cytosol | 3.2.1.86 | 1328309_._5_._peg_._1508 or 1328309_._5_._peg_._250 or 1328309_._5_._peg_._253 or 1328309_._5_._peg_._254 or 1328309_._5_._peg_._2740 or 1328309_._5_._peg_._2741 or 1328309_._5_._peg_._2913 or 1328309_._5_._peg_._3155 | -
rxn04020_c: trehalose 6-phosphate:phosphate b-D-glucosyltransferase | Phosphate + Trehalose 6-phosphate <-> D-glucose-6-phosphate + beta-D-Glucose 1-phosphate | cytosol | 2.4.1.216 | 1328309_._5_._peg_._364 | -
rxn09992_c: 6-phospho-beta-glucosidase | H2O + Salicin-6P -> D-glucose-6-phosphate + Saligenin | cytosol | - | 1328309_._5_._peg_._1508 or 1328309_._5_._peg_._250 or 1328309_._5_._peg_._253 or 1328309_._5_._peg_._254 or 1328309_._5_._peg_._2740 or 1328309_._5_._peg_._2741 or 1328309_._5_._peg_._2913 or 1328309_._5_._peg_._3155 | -
rxn00265_c: citrate oxaloacetate-lyase (forming acetate from the pro-S carboxymethyl group of citrate) | Citrate <-> Acetate + Oxaloacetate | cytosol | 4.1.3.6 | 1328309_._5_._peg_._1977 or 1328309_._5_._peg_._1978 or 1328309_._5_._peg_._1976 | -
rxn01754_c: ATP:erythritol 4-phosphotransferase | ATP + Phycite <-> ADP + D-Erythritol 4-phosphate | cytosol | 2.7.1.27 | 1328309_._5_._peg_._2117 or 1328309_._5_._peg_._3101 | -
rxn05460_c: 3-Oxooctodecanoyl-ACP:malonyl-[acyl-carrier-protein] C-acyltransferase (decarboxylating) | hexadecanoyl-acp + Malonyl-acyl-carrierprotein- -> CO2 + ACP + 3-Oxooctodecanoyl-ACP | cytosol | 2.3.1.0 | (1328309_._5_._peg_._2244 or 1328309_._5_._peg_._2451) and 1328309_._5_._peg_._2240 | -
rxn04132_c: rxn04132 | H2O + 5-Hydroxyisourate -> CO2 + H+ + (R)-Allantoin | cytosol | - | - | -
rxn08793_c: L-Lactate dehydrogenase (menaquinone) | L-Lactate + Menaquinone 8 -> Pyruvate + Menaquinol 8 | cytosol | 1.1.2.3 | 1328309_._5_._peg_._1488 or 1328309_._5_._peg_._1938 or 1328309_._5_._peg_._1971 or 1328309_._5_._peg_._2338 or 1328309_._5_._peg_._817 | -
rxn10323_c: anteisopentadecanoyl-lipoteichoic acid synthesis (n=24), unlinked, D-alanine substituted | 24 ATP + 24 D-Alanine + Anteisopentadecanoyllipoteichoic acid (n=24), linked, unsubstituted -> 24 PPi + 24 AMP + 47 H+ + Anteisopentadecanoyllipoteichoic acid (n=24), linked, D-alanine substituted | cytosol | - | 1328309_._5_._peg_._972 | -
rxn03378_c: Se-Adenosylselenohomocysteine hydrolase | H2O + Se-Adenosylselenohomocysteine <-> Adenosine + Selenohomocysteine | cytosol | 3.3.1.1 | 1328309_._5_._peg_._2254 | -
rxn03380_c: L-Serine hydro-lyase (adding homocysteine) | L-Serine + Selenohomocysteine <-> H2O + Selenocystathionine | cytosol | 4.2.1.22 | 1328309_._5_._peg_._637 | -
rxn06197_c: ATP:protein-L-histidine N(pi)-phosphotransferase | ATP + Protein histidine <-> ADP + H+ + Protein N-pros-phosphohistidine | cytosol | 2.7.13.1 | 1328309_._5_._peg_._1453 or 1328309_._5_._peg_._2510 or 1328309_._5_._peg_._597 | -
rxn10303_c: isotetradecanoyl-lipoteichoic acid synthesis (n=24), linked, glucose substituted | 24 UDP-glucose + Isotetradecanoyllipoteichoic acid (n=24), linked, unsubstituted <-> 24 UDP + Isotetradecanoyllipoteichoic acid (n=24), linked, glucose substituted | cytosol | 2.4.1.52 | 1328309_._5_._peg_._3051 or 1328309_._5_._peg_._3057 or 1328309_._5_._peg_._3058 or 1328309_._5_._peg_._3059 | -
rxn08312_c: CDP-diacylglycerol synthetase (n-C18:1) | CTP + 1,2-dioctadec-11-enoyl-sn-glycerol 3-phosphate <-> PPi + H+ + CDP-1,2-dioctadec-11-enoylglycerol | cytosol | 2.7.7.41 | 1328309_._5_._peg_._1002 | -
rxn06750_c: rxn06750 | CMP-N-acetylneuraminate + GM2 <-> CMP + H+ + GD2 | cytosol | 2.4.99.8 | 1328309_._5_._peg_._1134 | -
rxn08309_c: CDP-diacylglycerol synthetase (n-C16:0) | CTP + 1,2-dihexadecanoyl-sn-glycerol 3-phosphate <-> PPi + H+ + CDP-1,2-dihexadecanoylglycerol | cytosol | 2.7.7.41 | 1328309_._5_._peg_._1002 | -
rxn03892_c: PPTT | Isopentenyldiphosphate + pendp -> PPi + H+ + all-trans-Hexaprenyl diphosphate | cytosol | 2.5.1.-, 2.5.1.33 | (1328309_._5_._peg_._685 or 1328309_._5_._peg_._742) or 1328309_._5_._peg_._684 | -
rxn03891_c: trans-hexaprenyltranstransferase | Isopentenyldiphosphate + all-trans-Hexaprenyl diphosphate -> PPi + H+ + all-trans-Heptaprenyl diphosphate | cytosol | 2.5.1.-, 2.5.1.30 | (1328309_._5_._peg_._685 or 1328309_._5_._peg_._742) and 1328309_._5_._peg_._684 | -
rxn12008_c: rxn12008 | Isopentenyldiphosphate + all-trans-Heptaprenyl diphosphate -> PPi + H+ + Farnesylfarnesylgeraniol | cytosol | 2.5.1.- | - | -
rxn05445_c: 4-methyl-trans-pent-2-enoyl-ACP:NAD+ oxidoreductase (A-specific) | NADH + H+ + 4-methyl-trans-pent-2-enoyl-ACP -> NAD + 4-methyl-pentanoyl-ACP | cytosol | 1.3.1.0 | 1328309_._5_._peg_._2234 | -
rxn05413_c: 4-methyl-pentanoyl-ACP:malonyl-[acyl-carrier-protein] C-acyltransferase (decarboxylating) | Malonyl-acyl-carrierprotein- + 4-methyl-pentanoyl-ACP -> CO2 + ACP + 6-methyl-3-oxo-heptanoyl-ACP | cytosol | 2.3.1.0 | (1328309_._5_._peg_._2244 or 1328309_._5_._peg_._2451) and 1328309_._5_._peg_._2240 | -
rxn05449_c: 12-methyl-trans-tridec-2-enoyl-ACP:NAD+ oxidoreductase (A-specific) | NADH + H+ + 12-methyl-trans-tridec-2-enoyl-ACP -> NAD + 12-methyl-tridecanoyl-ACP | cytosol | 1.3.1.0 | 1328309_._5_._peg_._2234 | -
rxn05429_c: 12-methyl-tridecanoyl-ACP:malonyl-[acyl-carrier-protein] C-acyltransferase (decarboxylating) | Malonyl-acyl-carrierprotein- + 12-methyl-tridecanoyl-ACP -> CO2 + ACP + 14-methyl-3-oxo-pentadecanoyl-ACP | cytosol | 2.3.1.0 | (1328309_._5_._peg_._2244 or 1328309_._5_._peg_._2451) and 1328309_._5_._peg_._2240 | -
rxn06870_c: [Protein]-L-serine epimerase | Protein serine <-> [Protein]-D-serine | cytosol | 5.1.1.16 | 1328309_._5_._peg_._1617 | -
rxn00773_c: ADP:D-ribose-5-phosphate adenylyltransferase | ADP + ribose-5-phosphate <-> Phosphate + ADPribose | cytosol | 2.7.7.35 | 1328309_._5_._peg_._647 or 1328309_._5_._peg_._819 | -
rxn06728_c: CMP-N-acetylneuraminate:alpha-N-acetylneuraminyl-2,3-beta-D-galactoside alpha-2,8-N-acetylneuraminyltransferase | CMP-N-acetylneuraminate + alpha-N-Acetylneuraminyl-2,3-beta-D-galactosyl-R <-> CMP + H+ + alpha-N-Acetylneuraminyl-2,8-alpha-N-acetylneuraminyl-2,3-beta-D- galactosyl-R | cytosol | 2.4.99.8 | 1328309_._5_._peg_._1134 | -
rxn10306_c: isohexadecanoyl-lipoteichoic acid synthesis (n=24), linked, glucose substituted | 24 UDP-glucose + Isohexadecanoyllipoteichoic acid (n=24), linked, unsubstituted <-> 24 UDP + Isohexadecanoyllipoteichoic acid (n=24), linked, glucose substituted | cytosol | 2.4.1.52 | 1328309_._5_._peg_._3051 or 1328309_._5_._peg_._3057 or 1328309_._5_._peg_._3058 or 1328309_._5_._peg_._3059 | -
rxn02391_c: Lysolecithin 2,3-acylmutase | 3-Lysolecithin <-> 2-Lysolecithin | cytosol | 5.4.1.1 | 1328309_._5_._peg_._509 | -
rxn06322_c: ADP:alpha-D-aldose-1-phosphate adenylyltransferase | ADP + beta-L-Aldose 1-phosphate <-> Phosphate + H+ + ADP-aldose | cytosol | 2.7.7.36 | 1328309_._5_._peg_._3091 | -
rxn10223_c: isopentadecanoyl-phosphatidate cytidylyltransferase | CTP + 1,2-diisopentadecanoyl-sn-glycerol 3-phosphate <-> PPi + H+ + CDP-1,2-diisopentadecanoylglycerol | cytosol | 2.7.7.41 | 1328309_._5_._peg_._1002 | -
rxn01241_c: Dihydrolipoamide:NAD+ oxidoreductase | NAD + Dihydrolipoamide <-> NADH + H+ + Lipoamide | cytosol | 1.8.1.4 | 1328309_._5_._peg_._1427 | -
rxn00608_c: 6-phospho-beta-D-glucosyl-(1->4)-D-glucose 6-phosphoglucohydrolase | H2O + cellobiose 6-phoshate -> D-Glucose + D-glucose-6-phosphate | cytosol | 3.2.1.86 | (1328309_._5_._peg_._1508 or 1328309_._5_._peg_._250 or 1328309_._5_._peg_._253 or 1328309_._5_._peg_._254 or 1328309_._5_._peg_._2740 or 1328309_._5_._peg_._2741 or 1328309_._5_._peg_._2913 or 1328309_._5_._peg_._3155) or (1328309_._5_._peg_._1508 or 1328309_._5_._peg_._250 or 1328309_._5_._peg_._253 or 1328309_._5_._peg_._254 or 1328309_._5_._peg_._2740 or 1328309_._5_._peg_._2741 or 1328309_._5_._peg_._2913 or 1328309_._5_._peg_._3155) | -
rxn05447_c: 8-methyl-trans-non-2-enoyl-ACP:NAD+ oxidoreductase (A-specific) | NADH + H+ + 8-methyl-trans-non-2-enoyl-ACP -> NAD + 8-methyl-nonanoyl-ACP | cytosol | 1.3.1.0 | 1328309_._5_._peg_._2234 | -
rxn05421_c: 8-methyl-nonanoyl-ACP:malonyl-[acyl-carrier-protein] C-acyltransferase (decarboxylating) | Malonyl-acyl-carrierprotein- + 8-methyl-nonanoyl-ACP -> CO2 + ACP + 10-methyl-3-oxo-undecanoyl-ACP | cytosol | 2.3.1.0 | (1328309_._5_._peg_._2244 or 1328309_._5_._peg_._2451) and 1328309_._5_._peg_._2240 | -
rxn03409_c: Undecaprenyl-diphospho-N-acetylmuramoyl-(N-acetylglucosamine)- | ATP + NH3 + Undecaprenyl-diphospho-N-acetylmuramoyl--N-acetylglucosamine-L-ala-D-glu-meso-2-6-diaminopimeloyl-D-ala-D-ala -> ADP + Phosphate + H+ + Undecaprenyl-diphospho-N-acetylmuramoyl-(N-acetylglucosamine)-L-alanyl-D-glutaminyl-meso-2,6-diaminopimeloyl-D-alanyl-D-alanine | cytosol | 6.3.1.2 | 1328309_._5_._peg_._1115 | -
rxn10192_c: CDP-glycerol:poly(glycerophosphate) glycerophosphotransferase | 45 CDPglycerol + N-Acetyl-beta-D-mannosaminyl-1,4-N-acetyl-D- glucosaminyldiphosphoundecaprenol <-> 45 CMP + 45 H+ + Prenol-45n teichoic acid | cytosol | 2.7.8.12 | 1328309_._5_._peg_._649 | -
rxn10193_c: Poly(glycerol-phosphate) alpha-glucosyltransferase | 45 UDP-glucose + Prenol-45n teichoic acid <-> 45 UDP + Prenol-45n teichoic acid-glucose substituted | cytosol | 2.4.1.52 | 1328309_._5_._peg_._3051 or 1328309_._5_._peg_._3057 or 1328309_._5_._peg_._3058 or 1328309_._5_._peg_._3059 | -
rxn10191_c: D-alanine-poly(phosphoribitol) ligase | 45 ATP + 45 D-Alanine + Prenol-45n teichoic acid -> 45 PPi + 45 AMP + 90 H+ + Prenol-45n teichoic acid-alanine substituted | cytosol | 6.1.1.13 | 1328309_._5_._peg_._972 and 1328309_._5_._peg_._974 and 1328309_._5_._peg_._975 | -
rxn10052_c: adenylate kinase (Inorganic triphosphate) | AMP + Triphosphate <-> ADP + PPi | cytosol | - | 1328309_._5_._peg_._691 | -
rxn04133_c: rxn04133 | H2O + 5-Hydroxyisourate -> CO2 + H+ + Allantoin | cytosol | - | - | -
rxn00231_c: Acetamide amidohydrolase | H2O + Acetamide -> NH3 + Acetate | cytosol | 3.5.1.4 | 1328309_._5_._peg_._2004 | -
rxn09296_c: hydrogen peroxide reductase (thioredoxin) | H2O2 + trdrd -> 2 H2O + trdox | cytosol | 1.11.1.- | Thioredoxin or Thioredoxin or Thioredoxin | -
rxn05464_c: trans-Octodec-2-enoyl-ACP:NAD+ oxidoreductase (A-specific) | NADH + H+ + trans-Octodec-2-enoyl-ACP -> NAD + Octodecanoyl-ACP | cytosol | 1.3.1.0 | 1328309_._5_._peg_._2234 | -
rxn06759_c: rxn06759 | CMP-N-acetylneuraminate + GM1 <-> CMP + H+ + GD1b | cytosol | 2.4.99.8 | 1328309_._5_._peg_._1134 | -
rxn08307_c: CDP-diacylglycerol synthetase (n-C14:0) | CTP + 1,2-ditetradecanoyl-sn-glycerol 3-phosphate <-> PPi + H+ + CDP-1,2-ditetradecanoylglycerol | cytosol | 2.7.7.41 | 1328309_._5_._peg_._1002 | -
rxn00905_c: 2-dehydropantoate formaldehyde-lyase (3-methyl-2-oxobutanoate-forming) | 2-Dehydropantoate <-> Formaldehyde + 3-Methyl-2-oxobutanoate | cytosol | 2.1.2.11, 4.1.2.12 | 1328309_._5_._peg_._2138 | -
rxn03618_c: formaldehyde:NAD+ oxidoreductase (mycothiol-formylating) | NAD + Formaldehyde + Mycothiol <-> NADH + H+ + S-Formylmycothiol | cytosol | 1.2.1.-, 1.2.1.66 | 1328309_._5_._peg_._3123 | -
rxn11584_c: rxn11584 | H2O + Aryl dialkyl phosphate <-> H+ + Phenol + Dialkyl phosphate | cytosol | 3.1.8.1 | 1328309_._5_._peg_._40 | -
rxn12224_c: 2-octaprenyl-6-methoxyphenol hydroxylase | O2 + 2-Octaprenyl-6-methoxyphenol -> H2O + 2-Octaprenyl-6-methoxy-1,4-benzoquinone | cytosol | - | - | -
rxn10197_c: TECA4S | H2O + 30 UDP-glucose + 30 UDP-N-acetyl-D-galactosamine -> 30 UDP + 30 H+ + 30 UMP + tcam | cytosol | - | - | -
rxn00137_c: Adenosine 3',5'-bisphosphate 3'-phosphohydrolase | H2O + Adenosine 3-5-bisphosphate -> Phosphate + AMP | cytosol | 3.1.3.7 | - | -
rxn12225_c: 2-octaprenylphenol hydroxylase | O2 + 2 2-Octaprenylphenol -> 2 2-Octaprenyl-6-hydroxyphenol | cytosol | - | - | -
rxn08815_c: Lysophospholipase L1 (2-acylglycerophosphoglycerol, n-C18:0) (periplasm) | H+ + ocdca + Glycerophosphoglycerol -> H2O + 1-Acyl-sn-glycero-3-phosphoglycerol octadecanoyl | cytosol | 3.1.1.5 | - | -
rxn09163_c: Phospholipase A2 (phosphatidylglycerol, n-C18:0) (periplasm) | H+ + ocdca + 1-Acyl-sn-glycero-3-phosphoglycerol octadecanoyl -> H2O + Phosphatidylglycerol dioctadecanoyl | cytosol | 3.1.1.4 | - | -
rxn10336_c: stearoyl-cardiolipin synthase | 2 Phosphatidylglycerol dioctadecanoyl -> Glycerol + Stearoylcardiolipin (B. subtilis) | cytosol | - | - | -
rxn11944_c: Methyltransferase | S-Adenosyl-L-methionine + Tetrahydropteroyltri-L-glutamate -> S-Adenosyl-homocysteine + H+ + 5-Methyltetrahydropteroyltri-L-glutamate | cytosol | 2.1.1.- | 1328309_._5_._peg_._2198 or 1328309_._5_._peg_._3088 | -
rxn06372_c: S-Adenosyl-L-methionine:unsaturated-phospholipid methyltransferase (methenylating) | S-Adenosyl-L-methionine + Phospholipid olefinic fatty acid <-> S-Adenosyl-homocysteine + H+ + Phospholipid methylene fatty acid | cytosol | 2.1.1.16 | 1328309_._5_._peg_._1669 | -
rxn13661_c: S-adenosylmethione:2-demthylmenaquinone methyltransferase (menaquinone 7) | S-Adenosyl-homocysteine + H+ + Menaquinone 7 -> S-Adenosyl-L-methionine + 2dmmq7 | cytosol | - | - | -
rxn05267_c: 1,4-dihydroxy-2-naphthoate octaprenyltransferase | NADH + CO2 + PPi + H+ + 2dmmq7 -> NAD + 1-4-Dihydroxy-2-naphthoate + all-trans-Heptaprenyl diphosphate | cytosol | - | - | -
rxn12158_c: ADP:alpha-D-aldose-1-phosphate adenylyltransferase | ADP + Glucose-1-phosphate <-> Phosphate + ADPglucose | cytosol | 2.7.7.36 | 1328309_._5_._peg_._3091 | -
rxn08615_c: glycogen synthase (ADPGlc) | ADPglucose + glycogen(n-1) <-> ADP + Glycogen | cytosol | 2.4.1.21 | 1328309_._5_._peg_._359 | -
rxn05740_c: 1,4-alpha-glucan-branching enzyme | Phosphate + Glycogen <-> Glucose-1-phosphate + glycogen(n-1) | cytosol | - | 1328309_._5_._peg_._360 | -
rxn06672_c: biotin-carboxyl-carrier-protein:carbon-dioxide ligase (ADP-forming) | ATP + H2CO3 + Holo-[carboxylase] <-> ADP + Phosphate + H+ + Carboxybiotin-carboxyl-carrier protein | cytosol | 6.3.4.14 | (1328309_._5_._peg_._1230 or 1328309_._5_._peg_._1478) and (1328309_._5_._peg_._2237 or 1328309_._5_._peg_._2453) | -
rxn06673_c: Acetyl-CoA:carbon-dioxide ligase (ADP-forming) | Acetyl-CoA + Carboxybiotin-carboxyl-carrier protein -> Malonyl-CoA + Holo-[carboxylase] | cytosol | 6.4.1.2 | (1328309_._5_._peg_._2235 or 1328309_._5_._peg_._2455) and (1328309_._5_._peg_._2236 or 1328309_._5_._peg_._2454) | -